One subsystem of EMBL GEMs Mesoflavibacter zeaxanthinifaciens DSM 18436, a genome-scale metabolic model of Mesoflavibacter zeaxanthinifaciens DSM 18436: 17 reactions and 13 genes.
The model file names no subsystems; reactions are grouped by the subsystem or pathway that their identifiers have in BiGG, VMH, KEGG or MetaCyc, so a group may be only a fragment of its pathway.

- S-Adenosyl-L-homocysteine + H2O <=> Adenosine + L-Homocysteine in the cytosol. Adenosylhomocysteinase (EC 3.3.1.1), encoded by WP_027880841.1.
- L-Homocysteine + L-Serine => L-Cystathionine + H2O in the cytosol. Cystathionine beta synthase (EC 4.2.1.22), encoded by WP_027878908.1 or WP_027880440.1.
- L-Cystathionine + H2O => 2-Oxobutanoate + L-Cysteine + Ammonium in the cytosol. Cystathionine g lyase (EC 4.4.1.1), encoded by WP_027879639.1.
- L-Cysteine + O Acetyl L homoserine => Acetate + L-Cystathionine + H+ in the cytosol. Metb1 (EC 2.5.1.48), encoded by WP_027879639.1.
- L-Cystathionine + H2O => L-Homocysteine + Ammonium + Pyruvate in the cytosol. Cystathionine b-lyase (EC 4.4.1.8), encoded by WP_027879721.1 or WP_027881070.1.
- L-Cysteine + O-Succinyl-L-homoserine => L-Cystathionine + H+ + Succinate in the cytosol. O-succinylhomoserine lyase (L-cysteine) (EC 2.5.1.48), encoded by WP_027879639.1 or WP_027881070.1.
- Acetyl-CoA + L-Homoserine <=> CoA + O Acetyl L homoserine in the cytosol. Homoserine O trans acetylase (EC 2.3.1.31), encoded by WP_027881070.1 or WP_036227656.1.
- Hydrogen sulfide + O Acetyl L homoserine => Acetate + H+ + L-Homocysteine in the cytosol. O acetylhomoserine  thiol  lyase (EC 2.5.1.49), encoded by WP_027879639.1 or WP_027881070.1.
- L-Homoserine + Succinyl-CoA => CoA + O-Succinyl-L-homoserine in the cytosol. Homoserine O-succinyltransferase (EC 2.3.1.46), no gene assigned.
- Hydrogen sulfide + O-Succinyl-L-homoserine => H+ + L-Homocysteine + Succinate in the cytosol. O-succinylhomoserine lyase (H2S) (EC 2.5.1.48), encoded by WP_027879639.1 or WP_027881070.1.
- H2O + O-Succinyl-L-homoserine => 2-Oxobutanoate + H+ + Ammonium + Succinate in the cytosol. O succinylhomoserine lyase  elimination   reversible (EC 4.2.99.9), encoded by WP_027879639.1 or WP_027879721.1.
- ATP + H2O + L-Methionine => S-Adenosyl-L-methionine + Phosphate + Diphosphate in the cytosol. Methionine adenosyltransferase (EC 2.5.1.6), encoded by WP_027881055.1.
- H2O + L-Methionine => 2-Oxobutanoate + Ammonium + Methanethiol in the cytosol. Methionine g lyase (EC 4.4.1.11), encoded by WP_027879721.1.
- Hydrogen peroxide + L-Methionine => H2O + L-Methionine Sulfoxide in the cytosol. Methionine oxidation (spontaneous), spontaneous (no gene).
- L-Methionine Sulfoxide + Reduced thioredoxin => H2O + L-Methionine + Oxidized thioredoxin in the cytosol. L-methionine-S-oxide reductase (EC 1.8.4.14), encoded by WP_027879475.1 or WP_027879947.1 or (WP_027879469.1 and WP_027879475.1) or (WP_027879475.1 and WP_027880907.1).
- Hydrogen peroxide + L-Methionine => H2O + L-methionine-R-sulfoxide in the cytosol. Methionine oxidation 2 (spontaneous), spontaneous (no gene).
- L-methionine-R-sulfoxide + Reduced thioredoxin => H2O + L-Methionine + Oxidized thioredoxin in the cytosol. L-methionine-R-sulfoxide reductase (EC 1.8.4.14), encoded by WP_027879947.1 or (WP_027879469.1 and WP_027879476.1) or (WP_027879476.1 and WP_027880907.1).

Genes: WP_027880841.1, WP_027879639.1, WP_027881070.1, WP_027879721.1, WP_027878908.1, WP_027880440.1, WP_036227656.1, WP_027881055.1, WP_027879475.1, WP_027879947.1, WP_027879469.1, WP_027880907.1, WP_027879476.1

Subsystem: Methionine Metabolism